Fatty Acid Degradation in Halomonas elongata
Subsystem of Halomonas_elongata_DL7_SEED_model (elenagasl/regolith-fertilization-models), a genome-scale metabolic model of Halomonas elongata. It holds 7 reactions and 19 genes.
The model file names no subsystems; reactions are grouped by the subsystem or pathway that their identifiers have in BiGG, VMH, KEGG or MetaCyc, so a group may be only a fragment of its pathway.

1. (S)-3-Hydroxybutanoyl-CoA:NAD+ oxidoreductase, EC 1.1.1.211, 1.1.1.35
   NAD + (S)-3-Hydroxybutyryl-CoA <=> NADH + H+ + Acetoacetyl-CoA  (cytosol_0)
   Genes: ((fig|2746.29.peg.1253 or fig|2746.29.peg.816 or fig|2746.29.peg.3247) and unknown gene) or (fig|2746.29.peg.3247 or fig|2746.29.peg.1253 or fig|2746.29.peg.816)

2. Acetyl-CoA:acetyl-CoA C-acetyltransferase, EC 2.3.1.9
   2 Acetyl-CoA <=> CoA + Acetoacetyl-CoA  (cytosol_0)
   Genes: (fig|2746.29.peg.1250 or fig|2746.29.peg.817 or fig|2746.29.peg.3251) or (fig|2746.29.peg.3251 or fig|2746.29.peg.1250 or fig|2746.29.peg.3264 or fig|2746.29.peg.3482)

3. Glutaryl-CoA:(acceptor) 2,3-oxidoreductase (decarboxylating), EC 1.3.99.7
   FAD + H+ + Glutaryl-CoA <=> CO2 + Crotonyl-CoA + FADH2  (cytosol_0)
   Genes: fig|2746.29.peg.1580

4. Butanoyl-CoA:oxygen 2-oxidoreductase, EC 1.3.3.6, 1.3.8.1, 1.3.99.-
   Crotonyl-CoA + FADH2 => FAD + H+ + Butyryl-CoA  (cytosol_0)
   Genes: fig|2746.29.peg.2145

5. (S)-3-Hydroxybutanoyl-CoA hydro-lyase, EC 4.2.1.-, 4.2.1.17, 4.2.1.55
   (S)-3-Hydroxybutyryl-CoA <=> H2O + Crotonyl-CoA  (cytosol_0)
   Genes: fig|2746.29.peg.3246 or fig|2746.29.peg.816

6. primary_alcohol:NAD+ oxidoreductase, EC 1.1.1.1, 1.1.1.71
   NAD + 1-Alcohol <=> NADH + H+ + RCHO  (cytosol_0)
   Genes: fig|2746.29.peg.479 or fig|2746.29.peg.45 or fig|2746.29.peg.2097 or fig|2746.29.peg.2108 or fig|2746.29.peg.357 or fig|2746.29.peg.574 or fig|2746.29.peg.322 or fig|2746.29.peg.2021

7. (S)-3-Hydroxybutanoyl-CoA 3-epimerase, EC 5.1.2.3
   (S)-3-Hydroxybutyryl-CoA <=> (R)-3-Hydroxybutanoyl-CoA  (cytosol_0)
   Genes: fig|2746.29.peg.816 or fig|2746.29.peg.816

Genes: fig|2746.29.peg.1253, fig|2746.29.peg.816, fig|2746.29.peg.3247, fig|2746.29.peg.1250, fig|2746.29.peg.817, fig|2746.29.peg.3251, fig|2746.29.peg.3264, fig|2746.29.peg.3482, fig|2746.29.peg.1580, fig|2746.29.peg.2145, fig|2746.29.peg.479, fig|2746.29.peg.45, fig|2746.29.peg.2097, fig|2746.29.peg.2108, fig|2746.29.peg.357, fig|2746.29.peg.574, fig|2746.29.peg.322, fig|2746.29.peg.2021, fig|2746.29.peg.3246